One subsystem of Psychrobacter_sp_A1_bc48_testmultiplegenomes (TheMEMOLab/SalmonMicrobialGenomeAtlas_SMGA), a genome-scale metabolic model of an organism or community that the file does not name: 6 reactions and 5 genes.
The model file names no subsystems; reactions are grouped by the subsystem or pathway that their identifiers have in BiGG, VMH, KEGG or MetaCyc, so a group may be only a fragment of its pathway.

1. chitobiose N acetylglucosaminohydrolase, EC 3.2.1.52
   H2O + N,N'-diacetylchitobiose → 2 N-Acetyl-D-glucosamine  (cytosol)
   Genes: Psychrobacter_sp._A1_bc48__testmultiplegenomes.RAST.CDS.621

2. D Glucosamine 1 phosphate 1 6 phosphomutase, EC 5.4.2.10
   D-Glucosamine 1-phosphate ⇌ D-Glucosamine 6-phosphate  (cytosol)
   Genes: Psychrobacter_sp._A1_bc48__testmultiplegenomes.RAST.CDS.1513

3. UDP N acetylmuramate NADP plus oxidoreductase, EC 1.1.1.158, 1.3.1.98
   NADP+ + UDP-N-acetylmuramate ⇌ H+ + NADPH + UDP-N-acetyl-3-O-(1-carboxyvinyl)-D-glucosamine  (cytosol)
   Genes: Psychrobacter_sp._A1_bc48__testmultiplegenomes.RAST.CDS.1592

4. Acetyl CoA D glucosamine 1 phosphate N acetyltransferase, EC 2.3.1.157
   Acetyl-CoA + D-Glucosamine 1-phosphate → H+ + CoA + N-Acetyl-D-glucosamine 1-phosphate  (cytosol)
   Genes: Psychrobacter_sp._A1_bc48__testmultiplegenomes.RAST.CDS.90 and Psychrobacter_sp._A1_bc48__testmultiplegenomes.RAST.CDS.90

5. UTP N acetyl alpha D glucosamine 1 phosphate uridylyltransferase, EC 2.7.7.23
   UTP + N-Acetyl-D-glucosamine 1-phosphate → Diphosphate + UDP-N-acetyl-D-glucosamine  (cytosol)
   Genes: Psychrobacter_sp._A1_bc48__testmultiplegenomes.RAST.CDS.90 and Psychrobacter_sp._A1_bc48__testmultiplegenomes.RAST.CDS.90

6. Phosphoenolpyruvate UDP N acetyl D glucosamine 1 carboxyvinyl transferase, EC 2.5.1.7
   Phosphoenolpyruvate + UDP-N-acetyl-D-glucosamine → Phosphate + UDP-N-acetyl-3-O-(1-carboxyvinyl)-D-glucosamine  (cytosol)
   Genes: Psychrobacter_sp._A1_bc48__testmultiplegenomes.RAST.CDS.2976

Genes: Psychrobacter_sp._A1_bc48__testmultiplegenomes.RAST.CDS.621, Psychrobacter_sp._A1_bc48__testmultiplegenomes.RAST.CDS.90, Psychrobacter_sp._A1_bc48__testmultiplegenomes.RAST.CDS.2976, Psychrobacter_sp._A1_bc48__testmultiplegenomes.RAST.CDS.1513, Psychrobacter_sp._A1_bc48__testmultiplegenomes.RAST.CDS.1592

Subsystem: Amino sugar and nucleotide sugar metabolism